One subsystem of succinateanerobicNO3 (SBRG/MetPath), a genome-scale metabolic model of Escherichia coli str. K-12 substr. MG1655: 246 reactions and 24 genes (part 2 of 2).

reaction | equation | compartment | EC | gene rule | PMID
2-acyl-glycerophospho-glycerol acyltransferase (n-C18:1) | 2-Acyl-sn-glycero-3-phosphoglycerol (n-C18:1) + ATP + Octadecenoate (n-C18:1) -> AMP + Phosphatidylglycerol (dioctadec-11-enoyl, n-C18:1) + Diphosphate | cytosol | - | aas | -
Aldose reductase (acetol) | Acetol + H+ + NADH -> (R)-Propane-1,2-diol + NAD+ | cytosol | - | gldA | -
Glycerophosphodiester phosphodiesterase (Glycerophosphocholine) | Sn-Glycero-3-phosphocholine + H2O -> Choline + Glycerol 3-phosphate + H+ | cytosol | 3.1.4.2, 3.1.4.46 | ugpQ | -
Glycerophosphodiester phosphodiesterase (Glycerophosphocholine) | Sn-Glycero-3-phosphocholine + H2O -> Choline + Glycerol 3-phosphate + H+ | periplasm | 3.1.4.2, 3.1.4.46 | glpQ | -
Glycerophosphodiester phosphodiesterase (Glycerophosphoserine) | Glycerophosphoserine + H2O -> Glycerol 3-phosphate + H+ + L-Serine | cytosol | 3.1.4.46 | ugpQ | -
Glycerophosphodiester phosphodiesterase (Glycerophosphoserine) | Glycerophosphoserine + H2O -> Glycerol 3-phosphate + H+ + L-Serine | periplasm | 3.1.4.46 | glpQ | -
Glycerophosphodiester phosphodiesterase (Glycerophosphoinositol) | Sn-Glycero-3-phospho-1-inositol + H2O -> Glycerol 3-phosphate + H+ + Myo-Inositol | cytosol | 3.1.4.44 | ugpQ | -
Glycerophosphodiester phosphodiesterase (Glycerophosphoinositol) | Sn-Glycero-3-phospho-1-inositol + H2O -> Glycerol 3-phosphate + H+ + Myo-Inositol | periplasm | 3.1.4.44 | glpQ | -
Lysophospholipase L2 (2-acylglycerophosphotidate, n-C12:0) | 2-dodecanoyl-sn-glycerol 3-phosphate + H2O -> Dodecanoate (n-C12:0) + Glycerol 3-phosphate + 2 H+ | cytosol | 3.1.1.5 | pldB | -
Lysophospholipase L2 (2-acylglycerophosphotidate, n-C14:0) | 2-tetradecanoyl-sn-glycerol 3-phosphate + H2O -> Glycerol 3-phosphate + 2 H+ + Tetradecanoate (n-C14:0) | cytosol | 3.1.1.5 | pldB | -
Lysophospholipase L2 (2-acylglycerophosphotidate, n-C14:1) | 2-tetradec-7-enoyl-sn-glycerol 3-phosphate + H2O -> Glycerol 3-phosphate + 2 H+ + Tetradecenoate (n-C14:1) | cytosol | 3.1.1.5 | pldB | -
Lysophospholipase L2 (2-acylglycerophosphotidate, n-C16:0) | 2-hexadecanoyl-sn-glycerol 3-phosphate + H2O -> Glycerol 3-phosphate + 2 H+ + Hexadecanoate (n-C16:0) | cytosol | 3.1.1.5 | pldB | -
Lysophospholipase L2 (2-acylglycerophosphotidate, n-C16:1) | 2-hexadec-9-enoyl-sn-glycerol 3-phosphate + H2O -> Glycerol 3-phosphate + 2 H+ + Hexadecenoate (n-C16:1) | cytosol | - | pldB | -
Lysophospholipase L2 (2-acylglycerophosphotidate, n-C18:0) | 2-octadecanoyl-sn-glycerol 3-phosphate + H2O -> Glycerol 3-phosphate + 2 H+ + Octadecanoate (n-C18:0) | cytosol | 3.1.1.5 | pldB | -
Lysophospholipase L2 (2-acylglycerophosphotidate, n-C18:1) | 2-octadec-11-enoyl-sn-glycerol 3-phosphate + H2O -> Glycerol 3-phosphate + 2 H+ + Octadecenoate (n-C18:1) | cytosol | - | pldB | -
Lysophospholipase L2 (2-acylglycerophosphoethanolamine, n-C12:0) | 2-Acyl-sn-glycero-3-phosphoethanolamine (n-C12:0) + H2O -> Dodecanoate (n-C12:0) + Sn-Glycero-3-phosphoethanolamine + H+ | cytosol | - | pldB | -
Lysophospholipase L2 (2-acylglycerophosphoethanolamine, n-C14:0) | 2-Acyl-sn-glycero-3-phosphoethanolamine (n-C14:0) + H2O -> Sn-Glycero-3-phosphoethanolamine + H+ + Tetradecanoate (n-C14:0) | cytosol | - | pldB | -
Lysophospholipase L2 (2-acylglycerophosphoethanolamine, n-C14:1) | 2-Acyl-sn-glycero-3-phosphoethanolamine (n-C14:1) + H2O -> Sn-Glycero-3-phosphoethanolamine + H+ + Tetradecenoate (n-C14:1) | cytosol | - | pldB | -
Lysophospholipase L2 (2-acylglycerophosphoethanolamine, n-C16:0) | 2-Acyl-sn-glycero-3-phosphoethanolamine (n-C16:0) + H2O -> Sn-Glycero-3-phosphoethanolamine + H+ + Hexadecanoate (n-C16:0) | cytosol | 3.1.1.5 | pldB | -
Lysophospholipase L2 (2-acylglycerophosphoethanolamine, n-C16:1) | 2-Acyl-sn-glycero-3-phosphoethanolamine (n-C16:1) + H2O -> Sn-Glycero-3-phosphoethanolamine + H+ + Hexadecenoate (n-C16:1) | cytosol | - | pldB | -
Lysophospholipase L2 (2-acylglycerophosphoethanolamine, n-C18:0) | 2-Acyl-sn-glycero-3-phosphoethanolamine (n-C18:0) + H2O -> Sn-Glycero-3-phosphoethanolamine + H+ + Octadecanoate (n-C18:0) | cytosol | 3.1.1.5 | pldB | -
Lysophospholipase L2 (2-acylglycerophosphoethanolamine, n-C18:1) | 2-Acyl-sn-glycero-3-phosphoethanolamine (n-C18:1) + H2O -> Sn-Glycero-3-phosphoethanolamine + H+ + Octadecenoate (n-C18:1) | cytosol | - | pldB | -
Lysophospholipase L2 (2-acylglycerophosphoglycerol, n-C12:0) | 2-Acyl-sn-glycero-3-phosphoglycerol (n-C12:0) + H2O -> Dodecanoate (n-C12:0) + Glycerophosphoglycerol + H+ | cytosol | - | pldB | -
Lysophospholipase L2 (2-acylglycerophosphoglycerol, n-C14:0) | 2-Acyl-sn-glycero-3-phosphoglycerol (n-C14:0) + H2O -> Glycerophosphoglycerol + H+ + Tetradecanoate (n-C14:0) | cytosol | - | pldB | -
Lysophospholipase L2 (2-acylglycerophosphoglycerol, n-C14:1) | 2-Acyl-sn-glycero-3-phosphoglycerol (n-C14:1) + H2O -> Glycerophosphoglycerol + H+ + Tetradecenoate (n-C14:1) | cytosol | - | pldB | -
Lysophospholipase L2 (2-acylglycerophosphoglycerol, n-C16:0) | 2-Acyl-sn-glycero-3-phosphoglycerol (n-C16:0) + H2O -> Glycerophosphoglycerol + H+ + Hexadecanoate (n-C16:0) | cytosol | - | pldB | -
Lysophospholipase L2 (2-acylglycerophosphoglycerol, n-C16:1) | 2-Acyl-sn-glycero-3-phosphoglycerol (n-C16:1) + H2O -> Glycerophosphoglycerol + H+ + Hexadecenoate (n-C16:1) | cytosol | - | pldB | -
Lysophospholipase L2 (2-acylglycerophosphoglycerol, n-C18:0) | 2-Acyl-sn-glycero-3-phosphoglycerol (n-C18:0) + H2O -> Glycerophosphoglycerol + H+ + Octadecanoate (n-C18:0) | cytosol | - | pldB | -
Lysophospholipase L2 (2-acylglycerophosphoglycerol, n-C18:1) | 2-Acyl-sn-glycero-3-phosphoglycerol (n-C18:1) + H2O -> Glycerophosphoglycerol + H+ + Octadecenoate (n-C18:1) | cytosol | - | pldB | -
Phosphatidylglycerol phosphate phosphatase (periplasm, n-C14:0) | H2O + Phosphatidylglycerophosphate (didodecanoyl, n-C12:0) -> Phosphatidylglycerol (didodecanoyl, n-C12:0) + Phosphate | periplasm | 3.1.3.27 | pgpA or pgpB | -
Cardiolipin synthase (periplasmic, n-C12:0) | 2 Phosphatidylglycerol (didodecanoyl, n-C12:0) <-> Cardiolipin (tetradodecanoyl, n-C12:0) + Glycerol | periplasm | - | clsB or clsA | -
Cardiolipin hydrolase (periplasm, n-C12:0) | Cardiolipin (tetradodecanoyl, n-C12:0) + H2O -> H+ + 1,2-didodecanoyl-sn-glycerol 3-phosphate + Phosphatidylglycerol (didodecanoyl, n-C12:0) | periplasm | - | - | -
Phosphatidate phosphatase (periplasmic, n-C12:0) | H2O + 1,2-didodecanoyl-sn-glycerol 3-phosphate -> 1,2-Diacyl-sn-glycerol (didodecanoyl, n-C12:0) + Phosphate | periplasm | - | pgpB | -
Phospholipase A1 (phosphatidate, n-C12:0) (periplasm) | H2O + 1,2-didodecanoyl-sn-glycerol 3-phosphate -> 2-dodecanoyl-sn-glycerol 3-phosphate + Dodecanoate (n-C12:0) | periplasm | 3.1.1.32 | pldA | -
Phospholipase A2 (phosphatidate, n-C12:0) (periplasm) | H2O + 1,2-didodecanoyl-sn-glycerol 3-phosphate -> 1-dodecanoyl-sn-glycerol 3-phosphate + Dodecanoate (n-C12:0) + H+ | periplasm | 3.1.1.4 | pldA | -
Lysophospholipase L1 (2-acylglycerophosphotidate, n-C12:0) (periplasm) | 1-dodecanoyl-sn-glycerol 3-phosphate + H2O -> Dodecanoate (n-C12:0) + Glycerol 3-phosphate + H+ | periplasm | 3.1.1.5 | tesA | -
Phospholipase A1 (phosphatidylglycerol, n-C12:0) (periplasm) | H2O + Phosphatidylglycerol (didodecanoyl, n-C12:0) -> 2-Acyl-sn-glycero-3-phosphoglycerol (n-C12:0) + Dodecanoate (n-C12:0) + H+ | periplasm | - | pldA | -
Phospholipase A2 (phosphatidylglycerol, n-C12:0) (periplasm) | H2O + Phosphatidylglycerol (didodecanoyl, n-C12:0) -> 1-Acyl-sn-glycero-3-phosphoglycerol (n-C12:0) + Dodecanoate (n-C12:0) + H+ | periplasm | - | pldA | -
Lysophospholipase L1 (2-acylglycerophosphoglycerol, n-C12:0) (periplasm) | 1-Acyl-sn-glycero-3-phosphoglycerol (n-C12:0) + H2O -> Dodecanoate (n-C12:0) + Glycerophosphoglycerol + H+ | periplasm | - | tesA | -
Glycerophosphodiester phosphodiesterase (Glycerophosphoglycerol) | Glycerophosphoglycerol + H2O -> Glycerol + Glycerol 3-phosphate + H+ | periplasm | 3.1.4.46 | glpQ | -
Cardiolipin synthase (periplasmic, n-C14:0) | 2 Phosphatidylglycerol (ditetradecanoyl, n-C14:0) <-> Cardiolipin (tetratetradecanoyl, n-C14:0) + Glycerol | periplasm | - | clsA or clsB | -
Cardiolipin hydrolase (periplasm, n-C14:0) | Cardiolipin (tetratetradecanoyl, n-C14:0) + H2O -> H+ + 1,2-ditetradecanoyl-sn-glycerol 3-phosphate + Phosphatidylglycerol (ditetradecanoyl, n-C14:0) | periplasm | - | - | -
Phosphatidate phosphatase (periplasmic, n-C14:0) | H2O + 1,2-ditetradecanoyl-sn-glycerol 3-phosphate -> 1,2-Diacyl-sn-glycerol (ditetradecanoyl, n-C14:0) + Phosphate | periplasm | - | pgpB | -
Phospholipase A1 (phosphatidate, n-C14:0) (periplasm) | H2O + 1,2-ditetradecanoyl-sn-glycerol 3-phosphate -> 2-tetradecanoyl-sn-glycerol 3-phosphate + Tetradecanoate (n-C14:0) | periplasm | 3.1.1.32 | pldA | -
Phospholipase A2 (phosphatidate, n-C14:0) (periplasm) | H2O + 1,2-ditetradecanoyl-sn-glycerol 3-phosphate -> 1-tetradecanoyl-sn-glycerol 3-phosphate + H+ + Tetradecanoate (n-C14:0) | periplasm | 3.1.1.4 | pldA | -
Lysophospholipase L1 (2-acylglycerophosphotidate, n-C14:0) (periplasm) | 1-tetradecanoyl-sn-glycerol 3-phosphate + H2O -> Glycerol 3-phosphate + H+ + Tetradecanoate (n-C14:0) | periplasm | 3.1.1.5 | tesA | -
Phospholipase A1 (phosphatidylglycerol, n-C14:0) (periplasm) | H2O + Phosphatidylglycerol (ditetradecanoyl, n-C14:0) -> 2-Acyl-sn-glycero-3-phosphoglycerol (n-C14:0) + H+ + Tetradecanoate (n-C14:0) | periplasm | - | pldA | -
Phospholipase A2 (phosphatidylglycerol, n-C14:0) (periplasm) | H2O + Phosphatidylglycerol (ditetradecanoyl, n-C14:0) -> 1-Acyl-sn-glycero-3-phosphoglycerol (n-C14:0) + H+ + Tetradecanoate (n-C14:0) | periplasm | - | pldA | -
Lysophospholipase L1 (2-acylglycerophosphoglycerol, n-C14:0) (periplasm) | 1-Acyl-sn-glycero-3-phosphoglycerol (n-C14:0) + H2O -> Glycerophosphoglycerol + H+ + Tetradecanoate (n-C14:0) | periplasm | - | tesA | -
Cardiolipin synthase (periplasmic, n-C14:1) | 2 Phosphatidylglycerol (ditetradec-7-enoyl, n-C14:1) <-> Cardiolipin (tetratetradec-7-enoyl, n-C14:1) + Glycerol | periplasm | - | clsB or clsA | -
Cardiolipin hydrolase (periplasm, n-C14:1) | Cardiolipin (tetratetradec-7-enoyl, n-C14:1) + H2O -> H+ + 1,2-ditetradec-7-enoyl-sn-glycerol 3-phosphate + Phosphatidylglycerol (ditetradec-7-enoyl, n-C14:1) | periplasm | - | - | -
Phosphatidate phosphatase (periplasmic, n-C14:1) | H2O + 1,2-ditetradec-7-enoyl-sn-glycerol 3-phosphate -> 1,2-Diacyl-sn-glycerol (ditetradec-7-enoyl, n-C14:1) + Phosphate | periplasm | - | pgpB | -
Phospholipase A1 (phosphatidate, n-C14:1) (periplasm) | H2O + 1,2-ditetradec-7-enoyl-sn-glycerol 3-phosphate -> 2-tetradec-7-enoyl-sn-glycerol 3-phosphate + Tetradecenoate (n-C14:1) | periplasm | 3.1.1.32 | pldA | -
Phospholipase A2 (phosphatidate, n-C14:1) (periplasm) | H2O + 1,2-ditetradec-7-enoyl-sn-glycerol 3-phosphate -> 1-tetradec-7-enoyl-sn-glycerol 3-phosphate + H+ + Tetradecenoate (n-C14:1) | periplasm | 3.1.1.4 | pldA | -
Lysophospholipase L1 (2-acylglycerophosphotidate, n-C14:1) (periplasm) | 1-tetradec-7-enoyl-sn-glycerol 3-phosphate + H2O -> Glycerol 3-phosphate + H+ + Tetradecenoate (n-C14:1) | periplasm | 3.1.1.5 | tesA | -
Phospholipase A1 (phosphatidylglycerol, n-C14:1) (periplasm) | H2O + Phosphatidylglycerol (ditetradec-7-enoyl, n-C14:1) -> 2-Acyl-sn-glycero-3-phosphoglycerol (n-C14:1) + H+ + Tetradecenoate (n-C14:1) | periplasm | - | pldA | -
Phospholipase A2 (phosphatidylglycerol, n-C14:1) (periplasm) | H2O + Phosphatidylglycerol (ditetradec-7-enoyl, n-C14:1) -> 1-Acyl-sn-glycero-3-phosphoglycerol (n-C14:1) + H+ + Tetradecenoate (n-C14:1) | periplasm | - | pldA | -
Lysophospholipase L1 (2-acylglycerophosphoglycerol, n-C14:1) (periplasm) | 1-Acyl-sn-glycero-3-phosphoglycerol (n-C14:1) + H2O -> Glycerophosphoglycerol + H+ + Tetradecenoate (n-C14:1) | periplasm | - | tesA | -
Cardiolipin synthase (periplasmic, n-C16:0) | 2 Phosphatidylglycerol (dihexadecanoyl, n-C16:0) <-> Cardiolipin (tetrahexadecanoyl, n-C16:0) + Glycerol | periplasm | - | clsB or clsA | -
Cardiolipin hydrolase (periplasm, n-C16:0) | Cardiolipin (tetrahexadecanoyl, n-C16:0) + H2O -> H+ + 1,2-dihexadecanoyl-sn-glycerol 3-phosphate + Phosphatidylglycerol (dihexadecanoyl, n-C16:0) | periplasm | - | - | -
Phosphatidate phosphatase (periplasmic, n-C16:0) | H2O + 1,2-dihexadecanoyl-sn-glycerol 3-phosphate -> 1,2-Diacyl-sn-glycerol (dihexadecanoyl, n-C16:0) + Phosphate | periplasm | 3.1.3.4 | pgpB | -
Phospholipase A1 (phosphatidate, n-C16:0) (periplasm) | H2O + 1,2-dihexadecanoyl-sn-glycerol 3-phosphate -> 2-hexadecanoyl-sn-glycerol 3-phosphate + Hexadecanoate (n-C16:0) | periplasm | 3.1.1.32 | pldA | -
Phospholipase A2 (phosphatidate, n-C16:0) (periplasm) | H2O + 1,2-dihexadecanoyl-sn-glycerol 3-phosphate -> 1-hexadecanoyl-sn-glycerol 3-phosphate + H+ + Hexadecanoate (n-C16:0) | periplasm | 3.1.1.4 | pldA | -
Lysophospholipase L1 (2-acylglycerophosphotidate, n-C16:0) (periplasm) | 1-hexadecanoyl-sn-glycerol 3-phosphate + H2O -> Glycerol 3-phosphate + H+ + Hexadecanoate (n-C16:0) | periplasm | 3.1.1.5 | tesA | -
Phospholipase A1 (phosphatidylglycerol, n-C16:0) (periplasm) | H2O + Phosphatidylglycerol (dihexadecanoyl, n-C16:0) -> 2-Acyl-sn-glycero-3-phosphoglycerol (n-C16:0) + H+ + Hexadecanoate (n-C16:0) | periplasm | - | pldA | -
Phospholipase A2 (phosphatidylglycerol, n-C16:0) (periplasm) | H2O + Phosphatidylglycerol (dihexadecanoyl, n-C16:0) -> 1-Acyl-sn-glycero-3-phosphoglycerol (n-C16:0) + H+ + Hexadecanoate (n-C16:0) | periplasm | - | pldA | -
Lysophospholipase L1 (2-acylglycerophosphoglycerol, n-C16:0) (periplasm) | 1-Acyl-sn-glycero-3-phosphoglycerol (n-C16:0) + H2O -> Glycerophosphoglycerol + H+ + Hexadecanoate (n-C16:0) | periplasm | - | tesA | -
Cardiolipin synthase (periplasmic, n-C16:1) | 2 Phosphatidylglycerol (dihexadec-9-enoyl, n-C16:1) <-> Cardiolipin (tetrahexadec-9-enoyl, n-C16:1) + Glycerol | periplasm | - | clsA or clsB | -
Cardiolipin hydrolase (periplasm, n-C16:1) | Cardiolipin (tetrahexadec-9-enoyl, n-C16:1) + H2O -> H+ + 1,2-dihexadec-9-enoyl-sn-glycerol 3-phosphate + Phosphatidylglycerol (dihexadec-9-enoyl, n-C16:1) | periplasm | - | - | -
Phosphatidate phosphatase (periplasmic, n-C16:1) | H2O + 1,2-dihexadec-9-enoyl-sn-glycerol 3-phosphate -> 1,2-Diacyl-sn-glycerol (dihexadec-9-enoyl, n-C16:1) + Phosphate | periplasm | - | pgpB | -
Phospholipase A1 (phosphatidate, n-C16:1) (periplasm) | H2O + 1,2-dihexadec-9-enoyl-sn-glycerol 3-phosphate -> 2-hexadec-9-enoyl-sn-glycerol 3-phosphate + Hexadecenoate (n-C16:1) | periplasm | - | pldA | -
Phospholipase A2 (phosphatidate, n-C16:1) (periplasm) | H2O + 1,2-dihexadec-9-enoyl-sn-glycerol 3-phosphate -> 1-hexadec-9-enoyl-sn-glycerol 3-phosphate + H+ + Hexadecenoate (n-C16:1) | periplasm | - | pldA | -
Lysophospholipase L1 (2-acylglycerophosphotidate, n-C16:1) (periplasm) | 1-hexadec-9-enoyl-sn-glycerol 3-phosphate + H2O -> Glycerol 3-phosphate + H+ + Hexadecenoate (n-C16:1) | periplasm | - | tesA | -
Phospholipase A1 (phosphatidylglycerol, n-C16:1) (periplasm) | H2O + Phosphatidylglycerol (dihexadec-9-enoyl, n-C16:1) -> 2-Acyl-sn-glycero-3-phosphoglycerol (n-C16:1) + H+ + Hexadecenoate (n-C16:1) | periplasm | - | pldA | -
Phospholipase A2 (phosphatidylglycerol, n-C16:1) (periplasm) | H2O + Phosphatidylglycerol (dihexadec-9-enoyl, n-C16:1) -> 1-Acyl-sn-glycero-3-phosphoglycerol (n-C16:1) + H+ + Hexadecenoate (n-C16:1) | periplasm | - | pldA | -
Lysophospholipase L1 (2-acylglycerophosphoglycerol, n-C16:1) (periplasm) | 1-Acyl-sn-glycero-3-phosphoglycerol (n-C16:1) + H2O -> Glycerophosphoglycerol + H+ + Hexadecenoate (n-C16:1) | periplasm | - | tesA | -
Cardiolipin synthase (periplasmic, n-C18:0) | 2 Phosphatidylglycerol (dioctadecanoyl, n-C18:0) <-> Cardiolipin (tetraoctadecanoyl, n-C18:0) + Glycerol | periplasm | - | clsB or clsA | -
Cardiolipin hydrolase (periplasm, n-C18:0) | Cardiolipin (tetraoctadecanoyl, n-C18:0) + H2O -> H+ + 1,2-dioctadecanoyl-sn-glycerol 3-phosphate + Phosphatidylglycerol (dioctadecanoyl, n-C18:0) | periplasm | - | - | -
Phosphatidate phosphatase (periplasmic, n-C18:0) | H2O + 1,2-dioctadecanoyl-sn-glycerol 3-phosphate -> 1,2-Diacyl-sn-glycerol (dioctadecanoyl, n-C18:0) + Phosphate | periplasm | - | pgpB | -
Phospholipase A1 (phosphatidate, n-C18:0) (periplasm) | H2O + 1,2-dioctadecanoyl-sn-glycerol 3-phosphate -> 2-octadecanoyl-sn-glycerol 3-phosphate + Octadecanoate (n-C18:0) | periplasm | 3.1.1.32 | pldA | -
Phospholipase A2 (phosphatidate, n-C18:0) (periplasm) | H2O + 1,2-dioctadecanoyl-sn-glycerol 3-phosphate -> 1-octadecanoyl-sn-glycerol 3-phosphate + H+ + Octadecanoate (n-C18:0) | periplasm | 3.1.1.4 | pldA | -
Lysophospholipase L1 (2-acylglycerophosphotidate, n-C18:0) (periplasm) | 1-octadecanoyl-sn-glycerol 3-phosphate + H2O -> Glycerol 3-phosphate + H+ + Octadecanoate (n-C18:0) | periplasm | 3.1.1.5 | tesA | -
Phospholipase A1 (phosphatidylglycerol, n-C18:0) (periplasm) | H2O + Phosphatidylglycerol (dioctadecanoyl, n-C18:0) -> 2-Acyl-sn-glycero-3-phosphoglycerol (n-C18:0) + H+ + Octadecanoate (n-C18:0) | periplasm | - | pldA | -
Phospholipase A2 (phosphatidylglycerol, n-C18:0) (periplasm) | H2O + Phosphatidylglycerol (dioctadecanoyl, n-C18:0) -> 1-Acyl-sn-glycero-3-phosphoglycerol (n-C18:0) + H+ + Octadecanoate (n-C18:0) | periplasm | - | pldA | -
Lysophospholipase L1 (2-acylglycerophosphoglycerol, n-C18:0) (periplasm) | 1-Acyl-sn-glycero-3-phosphoglycerol (n-C18:0) + H2O -> Glycerophosphoglycerol + H+ + Octadecanoate (n-C18:0) | periplasm | - | tesA | -
Cardiolipin synthase (periplasmic, n-C18:1) | 2 Phosphatidylglycerol (dioctadec-11-enoyl, n-C18:1) <-> Cardiolipin (tetraoctadec-11-enoyl, n-C18:1) + Glycerol | periplasm | - | clsB or clsA | -
Cardiolipin hydrolase (periplasm, n-C18:1) | Cardiolipin (tetraoctadec-11-enoyl, n-C18:1) + H2O -> H+ + 1,2-dioctadec-11-enoyl-sn-glycerol 3-phosphate + Phosphatidylglycerol (dioctadec-11-enoyl, n-C18:1) | periplasm | - | - | -
Phosphatidate phosphatase (periplasmic, n-C18:1) | H2O + 1,2-dioctadec-11-enoyl-sn-glycerol 3-phosphate -> 1,2-Diacyl-sn-glycerol (dioctadec-11-enoyl, n-C18:1) + Phosphate | periplasm | - | pgpB | -
Phospholipase A1 (phosphatidate, n-C18:1) (periplasm) | H2O + 1,2-dioctadec-11-enoyl-sn-glycerol 3-phosphate -> 2-octadec-11-enoyl-sn-glycerol 3-phosphate + Octadecenoate (n-C18:1) | periplasm | - | pldA | -
Phospholipase A2 (phosphatidate, n-C18:1) (periplasm) | H2O + 1,2-dioctadec-11-enoyl-sn-glycerol 3-phosphate -> 1-octadec-11-enoyl-sn-glycerol 3-phosphate + H+ + Octadecenoate (n-C18:1) | periplasm | - | pldA | -
Lysophospholipase L1 (2-acylglycerophosphotidate, n-C18:1) (periplasm) | 1-octadec-11-enoyl-sn-glycerol 3-phosphate + H2O -> Glycerol 3-phosphate + H+ + Octadecenoate (n-C18:1) | periplasm | - | tesA | -
Phospholipase A1 (phosphatidylglycerol, n-C18:1) (periplasm) | H2O + Phosphatidylglycerol (dioctadec-11-enoyl, n-C18:1) -> 2-Acyl-sn-glycero-3-phosphoglycerol (n-C18:1) + H+ + Octadecenoate (n-C18:1) | periplasm | - | pldA | -
Phospholipase A2 (phosphatidylglycerol, n-C18:1) (periplasm) | H2O + Phosphatidylglycerol (dioctadec-11-enoyl, n-C18:1) -> 1-Acyl-sn-glycero-3-phosphoglycerol (n-C18:1) + H+ + Octadecenoate (n-C18:1) | periplasm | - | pldA | -
Lysophospholipase L1 (2-acylglycerophosphoglycerol, n-C18:1) (periplasm) | 1-Acyl-sn-glycero-3-phosphoglycerol (n-C18:1) + H2O -> Glycerophosphoglycerol + H+ + Octadecenoate (n-C18:1) | periplasm | - | tesA | -
Phosphatidylglycerol phosphate phosphatase (periplasm, n-C14:0) | H2O + Phosphatidylglycerophosphate (ditetradecanoyl, n-C14:0) -> Phosphatidylglycerol (ditetradecanoyl, n-C14:0) + Phosphate | periplasm | - | pgpA or pgpB | -
Phosphatidylglycerol phosphate phosphatase (periplasm, n-C14:1) | H2O + Phosphatidylglycerophosphate (ditetradec-7-enoyl, n-C14:1) -> Phosphatidylglycerol (ditetradec-7-enoyl, n-C14:1) + Phosphate | periplasm | - | pgpA or pgpB | -
Phosphatidylglycerol phosphate phosphatase (periplasm, n-C16:0) | H2O + Phosphatidylglycerophosphate (dihexadecanoyl, n-C16:0) -> Phosphatidylglycerol (dihexadecanoyl, n-C16:0) + Phosphate | periplasm | 3.1.3.27 | pgpA or pgpB | -
Phosphatidylglycerol phosphate phosphatase (periplasm, n-C16:1) | H2O + Phosphatidylglycerophosphate (dihexadec-9-enoyl, n-C16:1) -> Phosphatidylglycerol (dihexadec-9-enoyl, n-C16:1) + Phosphate | periplasm | 3.1.3.27 | pgpA or pgpB | -
Phosphatidylglycerol phosphate phosphatase (periplasm, n-C18:0) | H2O + Phosphatidylglycerophosphate (dioctadecanoyl, n-C18:0) -> Phosphatidylglycerol (dioctadecanoyl, n-C18:0) + Phosphate | periplasm | 3.1.3.27 | pgpA or pgpB | -
Phosphatidylglycerol phosphate phosphatase (periplasm, n-C18:1) | H2O + Phosphatidylglycerophosphate (dioctadec-11-enoyl, n-C18:1) -> Phosphatidylglycerol (dioctadec-11-enoyl, n-C18:1) + Phosphate | periplasm | 3.1.3.27 | pgpA or pgpB | -
Phospholipase A1 (phosphatidylethanolamine, n-C12:0) (periplasm) | H2O + Phosphatidylethanolamine (didodecanoyl, n-C12:0) -> 2-Acyl-sn-glycero-3-phosphoethanolamine (n-C12:0) + Dodecanoate (n-C12:0) + H+ | periplasm | - | pldA | -
Phospholipase A1 (phosphatidylethanolamine, n-C14:0) (periplasm) | H2O + Phosphatidylethanolamine (ditetradecanoyl, n-C14:0) -> 2-Acyl-sn-glycero-3-phosphoethanolamine (n-C14:0) + H+ + Tetradecanoate (n-C14:0) | periplasm | - | pldA | -
Phospholipase A1 (phosphatidylethanolamine, n-C14:1) (periplasm) | H2O + Phosphatidylethanolamine (ditetradec-7-enoyl, n-C14:1) -> 2-Acyl-sn-glycero-3-phosphoethanolamine (n-C14:1) + H+ + Tetradecenoate (n-C14:1) | periplasm | - | pldA | -
Phospholipase A1 (phosphatidylethanolamine, n-C16:0) (periplasm) | H2O + Phosphatidylethanolamine (dihexadecanoyl, n-C16:0) -> 2-Acyl-sn-glycero-3-phosphoethanolamine (n-C16:0) + H+ + Hexadecanoate (n-C16:0) | periplasm | 3.1.1.32 | pldA | -
Phospholipase A1 (phosphatidylethanolamine, n-C16:1) (periplasm) | H2O + Phosphatidylethanolamine (dihexadec-9enoyl, n-C16:1) -> 2-Acyl-sn-glycero-3-phosphoethanolamine (n-C16:1) + H+ + Hexadecenoate (n-C16:1) | periplasm | - | pldA | -
Phospholipase A1 (phosphatidylethanolamine, n-C18:0) (periplasm) | H2O + Phosphatidylethanolamine (dioctadecanoyl, n-C18:0) -> 2-Acyl-sn-glycero-3-phosphoethanolamine (n-C18:0) + H+ + Octadecanoate (n-C18:0) | periplasm | 3.1.1.32 | pldA | -
Phospholipase A1 (phosphatidylethanolamine, n-C18:1) (periplasm) | H2O + Phosphatidylethanolamine (dioctadec-11-enoyl, n-C18:1) -> 2-Acyl-sn-glycero-3-phosphoethanolamine (n-C18:1) + H+ + Octadecenoate (n-C18:1) | periplasm | - | pldA | -
Phospholipase A2 (phosphatidylethanolamine, n-C12:0) (periplasm) | H2O + Phosphatidylethanolamine (didodecanoyl, n-C12:0) -> 1-Acyl-sn-glycero-3-phosphoethanolamine (n-C12:0) + Dodecanoate (n-C12:0) + H+ | periplasm | - | pldA | -
Lysophospholipase L1 (2-acylglycerophosphoethanolamine, n-C12:0) (periplasm) | 1-Acyl-sn-glycero-3-phosphoethanolamine (n-C12:0) + H2O -> Dodecanoate (n-C12:0) + Sn-Glycero-3-phosphoethanolamine + H+ | periplasm | - | tesA | -
Glycerophosphodiester phosphodiesterase (Glycerophosphoethanolamine) | Sn-Glycero-3-phosphoethanolamine + H2O -> Ethanolamine + Glycerol 3-phosphate + H+ | periplasm | 3.1.4.2, 3.1.4.46 | glpQ | -
Phospholipase A2 (phosphatidylethanolamine, n-C14:0) (periplasm) | H2O + Phosphatidylethanolamine (ditetradecanoyl, n-C14:0) -> 1-Acyl-sn-glycero-3-phosphoethanolamine (n-C14:0) + H+ + Tetradecanoate (n-C14:0) | periplasm | - | pldA | -
Lysophospholipase L1 (2-acylglycerophosphoethanolamine, n-C14:0) (periplasm) | 1-Acyl-sn-glycero-3-phosphoethanolamine (n-C14:0) + H2O -> Sn-Glycero-3-phosphoethanolamine + H+ + Tetradecanoate (n-C14:0) | periplasm | - | tesA | -
Phospholipase A2 (phosphatidylethanolamine, n-C14:1) (periplasm) | H2O + Phosphatidylethanolamine (ditetradec-7-enoyl, n-C14:1) -> 1-Acyl-sn-glycero-3-phosphoethanolamine (n-C14:1) + H+ + Tetradecenoate (n-C14:1) | periplasm | - | pldA | -
Lysophospholipase L1 (2-acylglycerophosphoethanolamine, n-C14:1) (periplasm) | 1-Acyl-sn-glycero-3-phosphoethanolamine (n-C14:1) + H2O -> Sn-Glycero-3-phosphoethanolamine + H+ + Tetradecenoate (n-C14:1) | periplasm | - | tesA | -
Phospholipase A2 (phosphatidylethanolamine, n-C16:0) (periplasm) | H2O + Phosphatidylethanolamine (dihexadecanoyl, n-C16:0) -> 1-Acyl-sn-glycero-3-phosphoethanolamine (n-C16:0) + H+ + Hexadecanoate (n-C16:0) | periplasm | - | pldA | -
Lysophospholipase L1 (2-acylglycerophosphoethanolamine, n-C16:0) (periplasm) | 1-Acyl-sn-glycero-3-phosphoethanolamine (n-C16:0) + H2O -> Sn-Glycero-3-phosphoethanolamine + H+ + Hexadecanoate (n-C16:0) | periplasm | - | tesA | -
Phospholipase A2 (phosphatidylethanolamine, n-C16:1) (periplasm) | H2O + Phosphatidylethanolamine (dihexadec-9enoyl, n-C16:1) -> 1-Acyl-sn-glycero-3-phosphoethanolamine (n-C16:1) + H+ + Hexadecenoate (n-C16:1) | periplasm | - | pldA | -
Lysophospholipase L1 (2-acylglycerophosphoethanolamine, n-C16:1) (periplasm) | 1-Acyl-sn-glycero-3-phosphoethanolamine (n-C16:1) + H2O -> Sn-Glycero-3-phosphoethanolamine + H+ + Hexadecenoate (n-C16:1) | periplasm | - | tesA | -
Phospholipase A2 (phosphatidylethanolamine, n-C18:0) (periplasm) | H2O + Phosphatidylethanolamine (dioctadecanoyl, n-C18:0) -> 1-Acyl-sn-glycero-3-phosphoethanolamine (n-C18:0) + H+ + Octadecanoate (n-C18:0) | periplasm | - | pldA | -
Lysophospholipase L1 (2-acylglycerophosphoethanolamine, n-C18:0) (periplasm) | 1-Acyl-sn-glycero-3-phosphoethanolamine (n-C18:0) + H2O -> Sn-Glycero-3-phosphoethanolamine + H+ + Octadecanoate (n-C18:0) | periplasm | - | tesA | -
Phospholipase A2 (phosphatidylethanolamine, n-C18:1) (periplasm) | H2O + Phosphatidylethanolamine (dioctadec-11-enoyl, n-C18:1) -> 1-Acyl-sn-glycero-3-phosphoethanolamine (n-C18:1) + H+ + Octadecenoate (n-C18:1) | periplasm | - | pldA | -
Lysophospholipase L1 (2-acylglycerophosphoethanolamine, n-C18:1) (periplasm) | 1-Acyl-sn-glycero-3-phosphoethanolamine (n-C18:1) + H2O -> Sn-Glycero-3-phosphoethanolamine + H+ + Octadecenoate (n-C18:1) | periplasm | - | tesA | -

Subsystem: Glycerophospholipid Metabolism